AGORA2 Bacteroides vulgatus CL09T03C04: Fructose and mannose metabolism
Organism: Bacteroides vulgatus CL09T03C04
22 reactions and 48 genes.

1. ATP:erythritol 4-phosphotransferase (ETLPT)
   ATP + Erythritol <=> ADP + D-Erythritol 4-phosphate  (cytosol)
   Genes: WP_005852919.1

2. Fructose-2, 6-Bisphosphate 2-Phosphatase (FBP26), EC 3.1.3.46
   beta-D-fructofuranose 2,6-bisphosphate(4-) + H2O => D-Fructose 6-phosphate + phosphate  (cytosol)
   Genes: HMPREF1058_RS00995 or WP_005853502.1_A or HMPREF1058_RS00800 or HMPREF1058_RS00805 or HMPREF1058_RS01000 or WP_005853502.1_B or HMPREF1058_RS17715

3. ADP:D-fructose-6-phosphate 1-phosphotransferase (ADP1P)
   ADP + D-Fructose 6-phosphate <=> AMP + D-Fructose 1,6-bisphosphate + H+  (cytosol)
   Genes: HMPREF1058_RS09490 or WP_005848170.1

4. Mannose-6-Phosphate Isomerase (MAN6PI), EC 5.3.1.8
   D-Mannose 6-phosphate <=> D-Fructose 6-phosphate  (cytosol)
   Genes: WP_005849416.1 or HMPREF1058_RS12960

5. L-fucose isomerase (FCI), EC 5.3.1.25
   L-fucose <=> L-fuculose  (cytosol)
   Genes: WP_005849650.1 or HMPREF1058_RS12275

6. Hexokinase (D-Mannose:ATP) (HEX4), EC 2.7.1.1, 2.7.1.7
   ATP + D-Mannose => ADP + H+ + D-Mannose 6-phosphate  (cytosol)

7. Phosphomannomutase (PMANM), EC 5.4.2.8
   D-Mannose 1-phosphate <=> D-Mannose 6-phosphate  (cytosol)
   Genes: HMPREF1058_RS07690

8. mannose-1-phosphate guanylyltransferase (MAN1PT), EC 2.7.7.13
   GTP + H+ + D-Mannose 1-phosphate => GDP-alpha-D-mannose(2-) + Diphosphate  (cytosol)
   Genes: (WP_005848142.1 or WP_005845400.1 or HMPREF1058_RS12575 or WP_005851496.1) or (WP_005845400.1 or HMPREF1058_RS12575 or WP_005851496.1 or WP_005848142.1)

9. GDP-D-Mannose Dehydratase (GMAND), EC 4.2.1.47
   GDP-alpha-D-mannose(2-) => GDP-4-dehydro-6-deoxy-alpha-D-mannose(2-) + H2O  (cytosol)
   Genes: WP_005844781.1 or WP_005851498.1 or HMPREF1058_RS06615 or HMPREF1058_RS17280

10. GDP-L-Fucose Synthase (GFUCS), EC 1.1.1.271
   GDP-4-dehydro-6-deoxy-alpha-D-mannose(2-) + H+ + NADPH => GDP-L-fucose(2-) + NADP+  (cytosol)
   Genes: HMPREF1058_RS06610 or HMPREF1058_RS17275

11. Mannose-1-Phosphate Guanylyltransferase (GDP) (MAN1PT2), EC 2.7.7.22
   GDP + H+ + D-Mannose 1-phosphate => GDP-alpha-D-mannose(2-) + phosphate  (cytosol)
   Genes: (HMPREF1058_RS17270 or HMPREF1058_RS06620) or (HMPREF1058_RS17270 or HMPREF1058_RS06620)

12. Alpha-galactosidase (EC 3.2.1.22) (MANA4)
   H2O + mannotriose (beta-1,4) <=> D-Galactose + Melibiose  (cytosol)
   Genes: WP_005850689.1 or HMPREF1058_RS09115 or WP_005850672.1

13. L-rhamnose isomerase (RMI), EC 5.3.1.14
   L-Rhamnose <=> L-Rhamnulose  (cytosol)
   Genes: (HMPREF1058_RS08865 or WP_005841030.1) or (HMPREF1058_RS08865 or WP_005841030.1)

14. rhamnulokinase (RMK), EC 2.7.1.5
   ATP + L-Rhamnulose => ADP + H+ + L-Rhamnulose 1-phosphate  (cytosol)
   Genes: WP_005850742.1 or HMPREF1058_RS08860

15. Rhamnulose-1-phosphate aldolase (RMPA), EC 4.1.2.19
   L-Rhamnulose 1-phosphate <=> Dihydroxyacetone phosphate + (S)-lactaldehyde  (cytosol)
   Genes: WP_005841025.1 or HMPREF1058_RS08875

16. D-Fructose 1-Phosphate D-Glyceraldehyde-3-Phosphate-Lyase (FBA2), EC 4.1.2.13
   D-Fructose 1-phosphate <=> Dihydroxyacetone phosphate + D-Glyceraldehyde  (cytosol)
   Genes: HMPREF1058_RS00660

17. Triokinase (TRIOK), EC 2.7.1.28
   ATP + D-Glyceraldehyde => ADP + Glyceraldehyde 3-phosphate + H+  (cytosol)
   Genes: WP_005849477.1 or HMPREF1058_RS12910

18. D-Sorbitol Dehydrogenase (D-Fructose Producing) (SBTD_D2), EC 1.1.1.14, 1.1.1.15
   NAD+ + D-glucitol => D-Fructose + H+ + NADH  (cytosol)
   Genes: HMPREF1058_RS00310 or WP_005853672.1

19. Hexokinase (D-Fructose:ATP) (HEX7), EC 2.7.1.1, 2.7.1.4
   ATP + D-Fructose => ADP + D-Fructose 6-phosphate + H+  (cytosol)

20. Ketohexokinase (KHK), EC 2.7.1.3
   ATP + D-Fructose => ADP + D-Fructose 1-phosphate + H+  (cytosol)
   Genes: WP_005852264.1

21. xylose isomerase (XYLI2), EC 5.3.1.5
   D-glucose <=> D-Fructose  (cytosol)
   Genes: (WP_005851486.1 or HMPREF1058_RS06650) or (HMPREF1058_RS07275 or WP_005851325.1)

22. salicylaldehyde:NAD+ oxidoreductase (SCALDOR)
   H2O + NAD+ + Salicylaldehyde <=> 2 H+ + NADH + Salicylic acid, o-Hydroxybenzoic acid  (cytosol)
   Genes: HMPREF1058_RS00210 or WP_005853694.1

Genes: HMPREF1058_RS09490, WP_005848170.1, WP_005852919.1, HMPREF1058_RS00660, HMPREF1058_RS00995, WP_005853502.1_A, HMPREF1058_RS00800, HMPREF1058_RS00805, HMPREF1058_RS01000, WP_005853502.1_B, HMPREF1058_RS17715, WP_005849650.1, HMPREF1058_RS12275, HMPREF1058_RS06610, HMPREF1058_RS17275, WP_005844781.1, WP_005851498.1, HMPREF1058_RS06615, HMPREF1058_RS17280, WP_005852264.1, WP_005848142.1, WP_005845400.1, HMPREF1058_RS12575, WP_005851496.1, HMPREF1058_RS17270, HMPREF1058_RS06620, WP_005849416.1, HMPREF1058_RS12960, WP_005850689.1, HMPREF1058_RS09115, WP_005850672.1, HMPREF1058_RS07690, HMPREF1058_RS08865, WP_005841030.1, WP_005850742.1, HMPREF1058_RS08860, WP_005841025.1, HMPREF1058_RS08875, HMPREF1058_RS00310, WP_005853672.1, HMPREF1058_RS00210, WP_005853694.1, WP_005849477.1, HMPREF1058_RS12910, WP_005851486.1, HMPREF1058_RS06650, HMPREF1058_RS07275, WP_005851325.1